propanoyl-CoA degradation II in an organism or community that the file does not name
Subsystem of GCA_000012845.1 (dienerlab/2026_strain_course), a genome-scale metabolic model of an organism or community that the file does not name. It holds 5 reactions and 1 gene.

reaction | equation | compartment | EC | gene rule | PMID
rxn09475_c0: acyl-CoA oxidase (octadecanoyl-CoA), peroxisomal | H+ + O2 + strcoa → H2O2 + (2E)-Octadecenoyl-CoA | cytosol | 1.3.3.6 | CP000140_1_2620 | -
rxn09476_c0: acyl-CoA oxidase (hexadecanoyl-CoA), peroxisomal | O2 + Palmitoyl-CoA → H2O2 + (2E)-Hexadecenoyl-CoA | cytosol | 1.3.3.6 | CP000140_1_2620 | -
rxn09477_c0: acyl-CoA oxidase | O2 + Myristoyl-CoA → H2O2 + (2E)-Tetradecenoyl-CoA | cytosol | 1.3.3.6 | CP000140_1_2620 | -
rxn09478_c0: acyl-CoA oxidase (dodecanoyl-CoA), peroxisomal | O2 + Lauroyl-CoA → H2O2 + (2E)-Dodecenoyl-CoA | cytosol | 1.3.3.6 | CP000140_1_2620 | -
rxn09479_c0: acyl-CoA oxidase (decanoyl-CoA), peroxisomal | O2 + Decanoyl-CoA → H2O2 + (2E)-Decenoyl-CoA | cytosol | 1.3.3.6 | CP000140_1_2620 | -